One subsystem of 2702.98 (emmamglass/Gardnerella_Pangenome), a genome-scale metabolic model of Gardnerella vaginalis: 5 reactions and 6 genes.
The model file names no subsystems; reactions are grouped by the subsystem or pathway that their identifiers have in BiGG, VMH, KEGG or MetaCyc, so a group may be only a fragment of its pathway.
Gene identifiers with a prefix, such as gva:HMPREF0424_0663, appear to be sequence matches in KEGG and can belong to other species.

1. 2-Hydroxybutyrate:NAD+ oxidoreductase, EC 1.1.1.27
   2-Hydroxybutyrate + NAD <=> 2-Oxobutyrate + NADH + H+  (cytosol)
   Genes: gva:HMPREF0424_0663 or gvg:HMPREF0421_20527

2. 2-Oxobutanoate formate lyase, EC 2.3.1.-, 2.3.1.54
   CoA + 2-Oxobutyrate <=> Propionyl-CoA + Formate  (cytosol)
   Genes: gvg:HMPREF0421_20633

3. PTAALT-RXN, EC 2.3.1.-, 2.3.1.222, 2.3.1.8
   Phosphate + Propionyl-CoA <=> CoA + Propionyl phosphate  (cytosol)
   Genes: gvh:HMPREF9231_0975

4. ATP:propanoate phosphotransferase, EC 2.7.2.1, 2.7.2.15
   Propionate + ATP <=> Propionyl phosphate + ADP  (cytosol)
   Genes: gvh:HMPREF9231_0976

5. Propane-1,2-diol:NAD+ oxidoreductase, EC 1.1.1.77
   1,2-Propanediol + NAD <=> NADH + H+ + L-Lactaldehyde  (cytosol)
   Genes: gvh:HMPREF9231_0868

Genes: gva:HMPREF0424_0663, gvg:HMPREF0421_20527, gvg:HMPREF0421_20633, gvh:HMPREF9231_0868, gvh:HMPREF9231_0976, gvh:HMPREF9231_0975

Subsystem: Propanoate metabolism